One subsystem of Gut microbiome atlas model msp_0223, a genome-scale metabolic model of [Clostridium] sp. L2-50 (metagenomic species pangenome msp_0223): 3 reactions.
The model file names no subsystems; reactions are grouped by the subsystem or pathway that their identifiers have in BiGG, VMH, KEGG or MetaCyc, so a group may be only a fragment of its pathway.

reaction | equation | compartment | EC | gene rule | PMID
L-Alanine racemase | L-Alanine ⇌ D-Alanine | cytosol | 5.1.1.1 | - | -
D-AlanineD-Alanine ligase (ADP-forming) | ATP + 2 D-Alanine → ADP + Phosphate + H+ + Ala-Ala | cytosol | 6.3.2.4 | - | -
D-Alanine:poly(ribitol phosphate) ligase (AMP-forming) | ATP + D-Alanine + (Ribitol phosphate)n ⇌ PPi + AMP + O-D-Alanyl-poly(ribitol phosphate) | cytosol | 6.1.1.13 | - | -

Subsystem: D-Alanine metabolism